SRR9274596.asm1 (Gibbons-Lab/2021_microbiome_course_data), a genome-scale metabolic model of an organism or community that the file does not name: subsystems with one or two reactions
The model file names no subsystems; reactions are grouped by the subsystem or pathway that their identifiers have in BiGG, VMH, KEGG or MetaCyc, so a group may be only a fragment of its pathway.

Alternate Carbon
- H+ + L-Lactaldehyde + Nicotinamide adenine dinucleotide phosphate - reduced <=> 1,3-Propanediol + Nicotinamide adenine dinucleotide phosphate in the cytosol. 1,3-propanediol dehydrogenase, encoded by k141_271_23.

Pantothenate and CoA biosynthesis
- 2-Dehydropantoate <=> 3-Methyl-2-oxobutanoate + Formaldehyde in the cytosol. 2-dehydropantoate formaldehyde-lyase (3-methyl-2-oxobutanoate-forming) (EC 2.1.2.11, 4.1.2.12), encoded by k141_194_8.
- Beta-Alanine + ATP + (R)-Pantoate => AMP + H+ + (R)-Pantothenate + Diphosphate in the cytosol. Pantoate---beta-alanine ligase (EC 6.3.2.1), encoded by k141_468_48.

Ubiquinone and other terpenoid-quinone biosynthesis
- 2-Oxoglutarate + H+ + Isochorismate <=> 2-Succinyl-6-hydroxy-2,4-cyclohexadiene-1-carboxylate + CO2 + Pyruvate in the cytosol. 2 succinyl 6 hydroxy 2 4 cyclohexadiene 1 carboxylate synthase (EC 2.2.1.9, 2.5.1.64, 4.1.1.71, 4.1.3.-, 4.2.99.20), encoded by k141_379_29.
- All-trans-Heptaprenyl diphosphate + Isopentenyl diphosphate => All-trans-Octaprenyl diphosphate + Diphosphate in the cytosol. R05611, no gene assigned.

Benzoate degradation
- Coenzyme A + 3-Oxoadipyl-CoA => Acetyl-CoA + Succinyl-CoA in the cytosol. 3-oxoadipyl-CoA thiolase (EC 2.3.1.16, 2.3.1.174), no gene assigned.
- 4-Carboxymuconolactone + H+ => 5-Oxo-4,5-dihydrofuran-2-acetate + CO2 in the cytosol. 4 carboxymuconolactone decarboxylase (EC 4.1.1.44), encoded by k141_409_88.

Urea cycle and metabolism of amino groups
- 4-Aminobutanal + H2O + Nicotinamide adenine dinucleotide phosphate <=> 4-Aminobutanoate + 2 H+ + Nicotinamide adenine dinucleotide phosphate - reduced in the cytosol. 4-Aminobutyraldehyde:NAD+ oxidoreductase (EC 1.2.1.3), encoded by k141_486_27.

Aromatic Acid Breakdown
- 4-Hydroxyphenylacetaldehyde + H2O + Nicotinamide adenine dinucleotide <=> 4-Hydroxyphenylacetate + 2 H+ + Nicotinamide adenine dinucleotide - reduced in the cytosol. Aldehyde dehydrogenase  4 hydroxyphenylacetaldehyde  NAD (EC 1.2.1.53), encoded by k141_429_31.
- 5-Carboxy-2-oxohept-3-enedioate + H+ => 2-Hydroxyhepta-2-4-dienedioate + CO2 in the cytosol. OPET decarboxylase, encoded by k141_176_42.

Cofactor and Prosthetic Group Biosynthesis, Thiamine Metabolism
- 4-Hydroxy-benzyl alcohol + Nicotinamide adenine dinucleotide <=> 4-Hydroxybenzaldehyde + H+ + Nicotinamide adenine dinucleotide - reduced in the cytosol. 4 hydroxy benzyl alcohol dehydrogenase, no gene assigned.

PHB byosynthesis
- Acetoacetyl-CoA + H+ + Nicotinamide adenine dinucleotide phosphate - reduced <=> (R)-3-Hydroxybutyryl-CoA + Nicotinamide adenine dinucleotide phosphate in the cytosol. Acetoacetyl CoA reductase (EC 1.1.1.36), encoded by k141_376_52.

Pentose and glucuronate interconversions
- Alpha-L-Arabinan (3 subunits) + 2 H2O => 3 L-Arabinose in the extracellular space. Alpha-N-arabinofuranosidase, encoded by k141_134_27.

Alternate Carbon, Butanediol Metabolism
- R Acetoin + Coenzyme A + Nicotinamide adenine dinucleotide => Acetaldehyde + Acetyl-CoA + H+ + Nicotinamide adenine dinucleotide - reduced in the cytosol. Acetoin dehydrogenase, encoded by k141_437_31.

Vitamins & Cofactor Biosynthesis
- Adenosyl cobinamide + H2O <=> Adenosyl-cobyric acid + 1-Aminopropan-2-ol in the cytosol. MNXR85327 (EC 3.5.1.90), no gene assigned.

aminophosphonate metabolism
- 2-Aminoethylphosphonate + Pyruvate => Phosphonoacetaldehyde + L-Alanine + H+ in the cytosol. 2 aminoethylphosphonate pyruvate transaminase (EC 2.6.1.37), encoded by k141_87_51.
- Phosphonoacetaldehyde + H2O => Acetaldehyde + Phosphate in the cytosol. Phosphonoacetaldehyde hydrolase (EC 3.11.1.1), encoded by k141_87_51 or k141_87_52.

Phosphonate and phosphinate metabolism
- 2-Aminoethylphosphonate + Pyruvate <=> L-Alanine + Phosphonoacetaldehyde + H+ in the cytosol. 2 aminoethylphosphonate pyruvate transaminase, encoded by k141_87_51.
- H2O + Phosphonoacetaldehyde => Acetaldehyde + Phosphate in the cytosol. Phosphonoacetaldehyde hydrolase, encoded by k141_87_52.

Coenzymes and prosthetic groups
- 5-amino-1-(5-phospho-D-ribosyl)imidazole + H2O => 4-Amino-5-hydroxymethyl-2-methylpyrimidine + Glycolaldehyde + 0.5 O2 + Phosphate in the cytosol. 4 amino 5 hydroxymethyl 2 methylpyrimidine synthetase, encoded by k141_264_23.
- Dethiobiotin + 2 Sulfur => Biotin + Hydrogen sulfide in the cytosol. Biotin synthase (EC 2.8.1.6), encoded by k141_439_39.

Amino acid metabolism: Cysteine and Methionine metabolism
- O Acetyl L homoserine + Hydrogen sulfide => Acetate + L-Homocysteine + H+ in the cytosol. O-aceytlhomoserine thiol lyase, encoded by k141_474_45.

Purine metabolism (De novo)
- 5-amino-1-(5-phospho-D-ribosyl)imidazole + ATP + CO2 + H2O => 5-amino-1-(5-phospho-D-ribosyl)imidazole-4-carboxylate + ADP + 2 H+ + Phosphate in the cytosol. Phosphoribosylaminoimidazole carboxylase  ATP dependent, encoded by k141_393_19.
- ATP + Glycine + 5-Phospho-beta-D-ribosylamine <=> ADP + N1-(5-Phospho-D-ribosyl)glycinamide + H+ + Phosphate in the cytosol. Phosphoribosylamine---glycine ligase (EC 6.3.4.13), encoded by k141_437_16.

IMP Biosynthesis
- 5-amino-1-(5-phospho-D-ribosyl)imidazole + CO2 <=> 5-amino-1-(5-phospho-D-ribosyl)imidazole-4-carboxylate + H+ in the cytosol. Phosphoribosylaminoimidazole carboxylase (EC 4.1.1.21), encoded by k141_393_19 or (k141_393_19 and k141_439_45).

Glycerolipid metabolism
- D-Glyceraldehyde + H+ + Nicotinamide adenine dinucleotide phosphate - reduced <=> Glycerol + Nicotinamide adenine dinucleotide phosphate in the cytosol. Alcohol dehydrogenase  glycerol  NADP (EC 1.1.1.2, 1.1.1.21, 1.1.1.372, 1.1.1.72), encoded by k141_163_4 or k141_294_1.
- D-Glyceraldehyde + H2O + Nicotinamide adenine dinucleotide => (R)-Glycerate + 2 H+ + Nicotinamide adenine dinucleotide - reduced in the cytosol. D-Glyceraldehyde dehydrogenase (EC 1.2.1.3), encoded by k141_486_27.

1 2 Propanediol Catabolism
- H+ + Nicotinamide adenine dinucleotide - reduced + Propanal <=> Nicotinamide adenine dinucleotide + 1-Propanol in the cytosol. Alcohol dehydrogenase Propanal (EC 1.1.1.1, 1.1.1.2, 1.1.1.202, 1.1.1.21, 1.1.1.51), encoded by k141_163_4 or k141_471_86.

Tryptophan metabolism
- H2O + Indole 3 acetaldehyde + Nicotinamide adenine dinucleotide => 2 H+ + Indole 3 acetate + Nicotinamide adenine dinucleotide - reduced in the cytosol. Aldehyde dehydrogenase (indole-3-acetaldehyde, NAD) (EC 1.2.1.3), encoded by k141_429_31 or k141_486_27.
- 2-Oxoglutarate + L-Tryptophan <=> L-Glutamate + Indolepyruvate in the cytosol. Tryptophan transaminase (EC 2.6.1.27), encoded by k141_457_152 or k141_63_7.

Sulfur metabolism
- Aminoacetaldehyde + H2O + Nicotinamide adenine dinucleotide <=> Glycine + 2 H+ + Nicotinamide adenine dinucleotide - reduced in the cytosol. Aminoacetaldehyde oxidation, encoded by k141_486_27.
- Adenosine 5'-phosphosulfate + Reduced thioredoxin => AMP + 2 H+ + Sulfite + Oxidized thioredoxin in the cytosol. Adenosine 5'-phosphosulfate reductase; (EC 1.8.4.10), encoded by k141_257_15 or k141_360_93 or k141_402_46.

Lysine degradation
- H2O + (S)-Methylmalonate semialdehyde + Nicotinamide adenine dinucleotide <=> 2 H+ + Methylmalonate + Nicotinamide adenine dinucleotide - reduced in the cytosol. ALDH_1, no gene assigned.

beta-Alanine metabolism
- L-Carnosine + H2O => Beta-Alanine + L-Histidine in the cytosol. Nalpha-(beta-alanyl)-L-histidine hydrolase IR, encoded by k141_360_96.
- Beta-Alanine + Pyruvate <=> L-Alanine + Malonate semialdehyde in the cytosol. B alanine pyruvate aminotransferase (EC 2.6.1.18), encoded by k141_439_38.

Alanine, aspartate and glutamate metabolism
- L-Aspartate + H+ => L-Alanine + CO2 in the cytosol. Aspartate 4-decarboxylase (EC 4.1.1.12), encoded by k141_409_4.

arsenate detoxification II
- Arsenate + Reduced thioredoxin + 2 H+ => Arsenite + H2O + Oxidized thioredoxin in the cytosol. Arsenate reductase (thioredoxin) (EC 1.20.4.1, 1.20.4.4), encoded by k141_94_15.

Cell Envelope Biosynthesis, Cellulose Metabolism
- Cellobiose + H2O => 2 D-Glucose in the periplasm. Beta glucosidase  periplasmic, encoded by k141_43_19.

Other function
- Choline + Flavin adenine dinucleotide oxidized => Betaine aldehyde + Flavin adenine dinucleotide reduced in the cytosol. Choline dehydrogenase  FAD dependent (EC 1.1.99.1), encoded by k141_163_4.

Aromatic Compounds Degradation, Phenylacetyl CoA Catabolom
- 2 Ferricytochrome c C42H52FeN8O6S2 [cytosol] + Reduced pyrroloquinoline-quinone [periplasm] => 2 Ferrocytochrome c C42H53FeN8O6S2 [cytosol] + Pyrroloquinoline-quinone [periplasm]. Cytochrome c reductase  pqq dependent, no gene assigned.
- Phenylethyl alcohol + Pyrroloquinoline-quinone + H+ => Phenylacetaldehyde + Reduced pyrroloquinoline-quinone in the periplasm. PhenylethylalcoholPQQ oxidoreductase, encoded by k141_376_38.

Alternate Carbon and Nitrogen source, D Amino acids Metabolism
- Flavin adenine dinucleotide oxidized + H2O + D-Methionine => 2-keto-4-methylthiobutyrate + Flavin adenine dinucleotide reduced + Ammonium in the cytosol. D Amino acid dehydrogenase  D met, no gene assigned.

Alternate Carbon and Nitrogen source, Ectoine Metabolism
- L-2,4-Diaminobutanoate + 2-Oxoglutarate + H+ <=> L-Aspartate 4-semialdehyde + L-Glutamate in the cytosol. DABA aminotransferase, no gene assigned.

Pyrimidine Biosynthesis
- Nicotinamide adenine dinucleotide - reduced + Orotate + H+ => (S)-Dihydroorotate + Nicotinamide adenine dinucleotide in the cytosol. Dihydoorotic acid dehydrogenase (EC 1.3.1.14), encoded by k141_343_45.

Methionine Salvage
- 2,3-diketo-5-methylthio-1-phosphopentane + H2O => 1,2-Dihydroxy-5-(methylthio)pent-1-en-3-one + Phosphate in the cytosol. Enolase-phosphatase E1 (EC 3.1.3.77), no gene assigned.

Energy Metabolism
- Flavin adenine dinucleotide reduced + Menaquinone 8 => Flavin adenine dinucleotide oxidized + Menaquinol 8 in the cytosol. Menaquinone:FAD oxidoreductase, encoded by k141_313_88 or (k141_313_87 and k141_313_88).

Methane metabolism
- Formate + Nicotinamide adenine dinucleotide => CO2 + Nicotinamide adenine dinucleotide - reduced in the cytosol. Formate dehydrogenase (EC 1.2.1.2), encoded by k141_284_15.

Oxidoreduction of electron transfer metabolites
- Oxidized ferredoxin + Hydrogen => Reduced ferredoxin + 2 H+ in the cytosol. FNRR3, encoded by k141_376_79.
- 4.5 H+ [cytosol] + Nicotinamide adenine dinucleotide - reduced [cytosol] + Ubiquinone-8 [cytosol] => 3.5 H+ [extracellular space] + Nicotinamide adenine dinucleotide [cytosol] + Ubiquinol-8 [cytosol]. NADH dehydrogenase (ubiquinone-8 & 3.5 protons) (EC 1.6.5.3), encoded by k141_376_40.

Cholesterol metabolism
- Farnesyl diphosphate + Isopentenyl diphosphate => Geranylgeranyl diphosphate + Diphosphate in the cytosol. Farnesyltranstransferase (EC 2.5.1.29), encoded by k141_267_38 or k141_294_10 or k141_400_57.
- Acetoacetyl-CoA + Acetyl-CoA + H2O => Coenzyme A + H+ + Hydroxymethylglutaryl CoA in the cytosol. Hydroxymethylglutaryl CoA synthase (EC 2.3.3.10), no gene assigned.

Vitamin B12 and protoheme metabolism
- Adenosyl cobinamide + GTP <=> Adenosyl cobinamide phosphate + GDP + H+ in the cytosol. GDOCBIK, encoded by k141_164_11.

Putative Transporters
- D-Glucarate [extracellular space] + H+ [extracellular space] => D-Glucarate [cytosol] + H+ [cytosol]. D-glucarate transport via proton symport, reversible, encoded by k141_486_18.
- 4-Aminobutanoate [cytosol] + L-Glutamate [extracellular space] <=> 4-Aminobutanoate [extracellular space] + L-Glutamate [cytosol]. 4-aminobutyrate/glutamate antiport, encoded by k141_457_116.

Glucan Metabolism
- Beta-1,3/1,4-glucan (Barley, n=4, Glc beta1->3,4 Glc) + 3 H2O => 4 D-Glucose in the cytosol. Glucan hydrolysis by beta-1,4- and beta-1,3 glucosidase, encoded by k141_379_46 or k141_43_19.
- Beta-1,3/1,4-glucan (Barley, n=6, Glc beta1->3,4 Glc) + 5 H2O => 6 D-Glucose in the cytosol. Glucan hydrolysis by beta-1,4- and beta-1,3 glucosidase, encoded by k141_379_46 or k141_43_19.

Photorespiration/Glyoxylate Degredation
- Glyoxylate + H+ + Nicotinamide adenine dinucleotide - reduced + Ammonium => Glycine + H2O + Nicotinamide adenine dinucleotide in the cytosol. Gylcine dehydrogenase (deamidating), encoded by k141_49_27.

Calvin cycle/Pentose phosphate pathway
- (R)-S-Lactoylglutathione <=> Reduced glutathione + Methylglyoxal in the cytosol. Glyoxalase I; Ni-dependent (EC 4.4.1.5), no gene assigned.

Glutathione metabolism
- 2 Reduced glutathione + Hydrogen peroxide => Oxidized glutathione + 2 H2O in the extracellular space. Glutathione peroxidase (EC 1.11.1.9), encoded by k141_367_13.
- 2 Reduced glutathione + Hydrogen peroxide => Oxidized glutathione + 2 H2O in the cytosol. Glutathione peridoxase (EC 1.11.1.9), encoded by k141_192_7 or k141_367_13.

Phenylacetyl-CoA pathway
- (3S)-3-Hydroxyadipyl-CoA => Hydrogen + 3-Oxoadipyl-CoA in the cytosol. 3-hydroxyadipyl-CoA dehydrogenase, encoded by k141_379_30.

Nitrite metabolism
- 2 H+ + Hydroxylamine + Nicotinamide adenine dinucleotide - reduced <=> H2O + Nicotinamide adenine dinucleotide + Ammonium in the cytosol. Hydroxylamine reductase (EC 1.7.1.10, 1.7.99.1), encoded by k141_87_26.
- Nitrate + Reduced thioredoxin => H2O + Nitrite + Oxidized thioredoxin in the cytosol. NTRARz, encoded by k141_192_7.

Teichoic acid biosynthesis
- All trans Hexaprenyl diphosphate + Isopentenyl diphosphate => All-trans-Heptaprenyl diphosphate + Diphosphate in the cytosol. Trans-hexaprenyltranstransferase (EC 2.5.1.-), encoded by k141_267_38.

Tyrosine metabolism
- 2-Hydroxyhepta-2-4-dienedioate <=> 2-Oxohept-3-ene-1,7-dioate in the cytosol. 2-hydroxyhepta-2,4-diene-1,7-dioate isomerase, encoded by k141_176_42.
- 2-Oxohept-3-ene-1,7-dioate + H2O => 2,4-Dihydroxyhept-2-enedioate in the cytosol. 2-oxo-hept-3-ene-1,7-dioate hydratase (EC 4.2.1.-), no gene assigned.

Sulfite metabolism
- Mercaptopyruvate + Sulfite => Pyruvate + Thiosulfate in the cytosol. 3-Mercaptopyruvate:Cyanide Sulfurtransferase, no gene assigned.

Citrate cycle (TCA cycle)
- Isocitrate + Nicotinamide adenine dinucleotide <=> 2-Oxoglutarate + CO2 + Nicotinamide adenine dinucleotide - reduced in the cytosol. Isocitrate dehydrogenase (NAD) (EC 1.1.1.286, 1.1.1.41), encoded by k141_400_35.

Amino acid metabolism: Valine, Leucine and Isoleucine biosynthesis
- (S)-2-Aceto-2-hydroxybutanoate => (R)-3-Hydroxy-3-methyl-2-oxopentanoate in the cytosol. Ketol-acid reductoisomerase, encoded by k141_57_40.
- (R)-3-Hydroxy-3-methyl-2-oxopentanoate + H+ + Nicotinamide adenine dinucleotide phosphate - reduced => (R)-2,3-Dihydroxy-3-methylpentanoate + Nicotinamide adenine dinucleotide phosphate in the cytosol. Ketol-acid reductoisomerase, (R)-2,3-Dihydroxy-3-methylpentanoate forming, encoded by k141_57_40.

Fatty acid elongation
- Acetyl-CoA + 20 H+ + 7 Malonyl CoA + 14 Nicotinamide adenine dinucleotide phosphate - reduced => 7 CO2 + 8 Coenzyme A + 6 H2O + Hexadecanoate (n-C16:0) + 14 Nicotinamide adenine dinucleotide phosphate in the cytosol. B-ketoacyl synthetase (palmitate, n-C16:0) (EC 2.3.1.41, 2.3.1.85), encoded by (k141_294_129 and k141_314_3) or (k141_294_129 and k141_376_52 and k141_457_24) or (k141_148_7 and k141_294_129 and k141_314_3 and k141_376_52 and k141_457_24).

Channel-type facilitator
- H+ [extracellular space] + Potassium [cytosol] => H+ [cytosol] + Potassium [extracellular space]. Potassium transport out via proton antiport, encoded by k141_486_66.
- Zinc [extracellular space] => Zinc [cytosol]. Cation Diffusion Facilitator (Cdf) Tcdb:2.A.4.2.3, encoded by k141_192_6 or k141_284_23 or k141_437_8 or k141_474_36.

Laminarine Metabolism
- H2O + Laminaribiose => 2 D-Glucose in the cytosol. Laminaribiase, encoded by k141_43_19.

Membrane Metabolism
- ATP + (R)-3-Hydroxybutanoate + 2 L-Lysine + 2 Nicotinamide adenine dinucleotide phosphate + 3.5 O2 + Octanoyl-CoA (n-C8:0CoA) + Salicylate + L-Serine => ADP + Carboxymycobactin T (R=8 carbon, final carbon is carboxyl group) + CO2 + Coenzyme A + 5 H2O + 2 H+ + 2 Nicotinamide adenine dinucleotide phosphate - reduced + Phosphate in the cytosol. MCBTS3, encoded by k141_457_24.

Photosynthesis
- H+ + Nicotinamide adenine dinucleotide phosphate - reduced + 0.5 O2 => H2O + Nicotinamide adenine dinucleotide phosphate in the cytosol. Mehler reaction (EC 1.6.3.2), encoded by k141_400_1.

Cofactor and Prosthetic Group Biosynthesis, Terpenoid backbone biosynthesis
- 2-C-methyl-D-erythritol 4-phosphate + CTP + H+ => 4-(cytidine 5'-diphospho)-2-C-methyl-D-erythritol + Diphosphate in the cytosol. 2-C-methyl-D-erythritol 4-phosphate cytidylyltransferase, encoded by k141_403_15.

Cell Wall/Membrane/Envelope Metabolism
- H2O + 1D-myo-Inositol 1-phosphate => Myo-Inositol + Phosphate in the cytosol. Myo-inositol 1-phosphatase, encoded by k141_343_61.
- Phosphoenolpyruvate + UDP-N-acetyl-D-glucosamine => Phosphate + UDP-N-acetyl-3-O-(1-carboxyvinyl)-D-glucosamine in the cytosol. UDP-N-acetylglucosamine 1-carboxyvinyltransferase, encoded by k141_176_31.

Inositol Metabolism
- Coenzyme A + Malonate semialdehyde + Nicotinamide adenine dinucleotide => Acetyl-CoA + CO2 + Nicotinamide adenine dinucleotide - reduced in the cytosol. Methylmalonate-semialdehyde dehydrogenase (malonic semialdehyde) (EC 1.2.1.18, 1.2.1.27), encoded by k141_429_31.

Mannitol Metabolism
- D-Mannitol + Nicotinamide adenine dinucleotide => D-Fructose + H+ + Nicotinamide adenine dinucleotide - reduced in the cytosol. Mannitol dehydrogenase (fructose) (EC 1.1.1.11, 1.1.1.67), no gene assigned.
- D-Mannitol + Nicotinamide adenine dinucleotide <=> H+ + D-Mannose + Nicotinamide adenine dinucleotide - reduced in the cytosol. Mannitol dehydrogenase (EC 1.1.1.255), no gene assigned.

Cofactor biosynthesis: Folate biosynthesis
- 2 H+ + 5,10-Methylenetetrahydrofolate + Nicotinamide adenine dinucleotide phosphate - reduced => 5-Methyltetrahydrofolate + Nicotinamide adenine dinucleotide phosphate in the cytosol. 5, 10 methylenetetrahydrofolate reductase NADPH (EC 1.5.1.20), encoded by k141_483_7 or k141_57_72.

Respiratory chain
- 3 H+ [cytosol] + Menaquinone 6 [cytosol] + Nicotinamide adenine dinucleotide phosphate - reduced [cytosol] => 2 H+ [extracellular space] + Menaquinol 6 [cytosol] + Nicotinamide adenine dinucleotide phosphate [cytosol]. NDH 1, encoded by k141_486_59 and k141_486_60 and k141_486_61 and k141_486_62 and k141_486_66 and k141_486_68.

Other
- H+ + Ammonia <=> Ammonium in the cytosol. Ammomnium proton dissociation, spontaneous (no gene).

Biomass and maintenance functions
- ATP + H2O => ADP + H+ + Phosphate in the cytosol. Nucleoside-triphosphatase (ATP) (EC 3.6.1.15, 3.6.1.3, 3.6.1.5, 3.6.1.8, 3.6.3.1, 3.6.3.10, 3.6.3.11, 3.6.3.12, 3.6.3.14, 3.6.3.15, 3.6.3.16, 3.6.3.17, 3.6.3.18, 3.6.3.19, 3.6.3.2, 3.6.3.20, 3.6.3.21, 3.6.3.22, 3.6.3.23, 3.6.3.24, 3.6.3.25, 3.6.3.26, 3.6.3.27, 3.6.3.28, 3.6.3.29, 3.6.3.3, 3.6.3.30, 3.6.3.31, 3.6.3.32, 3.6.3.33, 3.6.3.34, 3.6.3.35, 3.6.3.36, 3.6.3.37, 3.6.3.38, 3.6.3.39, 3.6.3.4, 3.6.3.40, 3.6.3.41, 3.6.3.42, 3.6.3.43, 3.6.3.44, 3.6.3.46, 3.6.3.47, 3.6.3.48, 3.6.3.49, 3.6.3.5, 3.6.3.50, 3.6.3.51, 3.6.3.52, 3.6.3.53, 3.6.3.54, 3.6.3.6, 3.6.3.7, 3.6.3.8, 3.6.3.9, 3.6.4.1, 3.6.4.10, 3.6.4.11, 3.6.4.12, 3.6.4.13, 3.6.4.2, 3.6.4.3, 3.6.4.4, 3.6.4.5, 3.6.4.6, 3.6.4.7, 3.6.4.8, 3.6.4.9), encoded by k141_360_106 or k141_402_66.
- ATP + H2O => ADP + H+ + Phosphate in the cytosol. ATP maintenance requirement (EC 3.6.1.15, 3.6.1.3, 3.6.1.5), no gene assigned.

Porphyrin and chlorophyll metabolism
- Dihydrosirohydrochlorin + Nicotinamide adenine dinucleotide phosphate => H+ + Nicotinamide adenine dinucleotide phosphate - reduced + Sirohydrochlorin in the cytosol. PC2DHG, encoded by k141_483_22.

Glycolysis
- Coenzyme A + FMN C17H19N4O9P + H+ + Pyruvate => Acetyl-CoA + CO2 + Reduced FMN in the cytosol. PDH2, no gene assigned.

Gluconeogenesis
- S-Acetyldihydrolipoamide + Coenzyme A <=> Acetyl-CoA + Dihydrolipoamide in the cytosol. Pyruvate dehydrogenase (dihydrolipoamide) reversible (EC 2.3.1.12, 2.3.1.168), no gene assigned.

Vitamin B6 metabolism
- Pyridoxamine + Pyruvate <=> L-Alanine + Pyridoxal in the cytosol. Pyridoxamine-pyruvic transaminase, no gene assigned.
- H+ + Nicotinamide adenine dinucleotide phosphate - reduced + Pyridoxal => Nicotinamide adenine dinucleotide phosphate + Pyridoxine in the cytosol. Pyridoxine:NADP+ 4-oxidoreductase (EC 1.1.1.65), encoded by k141_409_52.

Phenylalanine metabolism
- H2O + O2 + Phenethylamine => Hydrogen peroxide + Ammonium + Phenylacetaldehyde in the cytosol. Phenethylamine oxidase (EC 1.4.3.21, 1.4.3.22, 1.4.3.4, 1.4.3.6), no gene assigned.

Inorganic polyphosphates metabolism
- 47 GDP + Polyphosphate 50 => 47 GTP + Inorganic triphosphate in the cytosol. Polyphosphate utilization  GDP dependent, encoded by k141_87_35.
- 47 ATP + Inorganic triphosphate <=> 47 ADP + Polyphosphate 50 in the cytosol. Polyphosphate kinase  PolyP synthesis, encoded by k141_87_35.

CoA Biosynthesis
- D-4'-Phosphopantothenate + ATP + L-Cysteine => N-((R)-4-Phosphopantothenoyl)-L-cysteine + AMP + H+ + Diphosphate in the cytosol. 4'-Phosphopantothenate:L-cysteine ligase (EC 6.3.2.5), encoded by k141_468_42.

Translation
- Alpha-D-Ribose 5-phosphate + Uracil => H2O + Pseudouridine 5 phosphate in the cytosol. Pseudouridylate synthase, encoded by k141_404_18.

ROS Detoxification
- 2 H+ + 2 Superoxide anion => Hydrogen peroxide + O2 in the cytosol. Superoxide dismutase (EC 1.15.1.1), encoded by k141_264_27.

Glycogen and sucrose metabolism
- D-Fructose 6-phosphate + UDPglucose => H+ + Sucrose 6-phosphate + UDP in the cytosol. Sucrose phosphate synthase (EC 2.4.1.14), encoded by k141_457_32.

FUM transport
- Fumarate [extracellular space] + Succinate [cytosol] <=> Fumarate [cytosol] + Succinate [extracellular space]. Succinate:fumarate antiporter, encoded by k141_439_27.

Thiamin Biosynthesis
- L-Cysteine + 1-deoxy-D-xylulose + L-Tyrosine => 4-Hydroxy-benzyl alcohol + 4-Methyl-5-(2-hydroxyethyl)-thiazole + CO2 + H2O + 2 H+ + Ammonium + Pyruvate in the cytosol. THZSN, encoded by k141_264_19.

Aminosugar metabolism
- H2O + UDP-N-acetyl-D-glucosamine <=> N-Acetyl-D-mannosamine + H+ + UDP in the cytosol. UDP-N-acetyl-D-glucosamine 2-epimerase (Hydrolysis) (EC 3.2.1.183, 5.1.3.14, 5.1.3.7), encoded by k141_134_39 or k141_237_37 or k141_343_84.
- UDP-N-acetyl-D-glucosamine <=> UDP-N-acetyl-D-galactosamine in the cytosol. UDP-N-acetylglucosamine 4-epimerase (EC 5.1.3.2, 5.1.3.7), encoded by k141_237_37 or k141_457_134.